SRR9220185.asm1 (Gibbons-Lab/2021_microbiome_course_data): Phenylalanine, tyrosine and tryptophan biosynthesis
Organism: an organism or community that the file does not name
4 reactions and 4 genes.
The model file names no subsystems; reactions are grouped by the subsystem or pathway that their identifiers have in BiGG, VMH, KEGG or MetaCyc, so a group may be only a fragment of its pathway.

reaction | equation | compartment | EC | gene rule | PMID
Anthranilate synthase 2 | Chorismate + Ammonium → Anthranilate + H2O + H+ + Pyruvate | cytosol | 4.1.3.27 | k141_152_22 or k141_152_23 or (k141_152_22 and k141_152_23) | -
L-Arogenate hydro-lyase | L-Arogenate → CO2 + H2O + L-Phenylalanine | cytosol | 4.2.1.51, 4.2.1.91 | k141_56_30 | -
Quinate dehydrogenase  NADP | NADP+ + Quinate ⇌ 3-Dehydroquinate + H+ + NADPH | cytosol | - | k141_122_5 | -
SKDH_1 | 3-Dehydroshikimate + H+ + NADH → NAD+ + Shikimate | cytosol | - | k141_122_5 | -